One subsystem of modelGb1_bin20 (Angione-Lab/XTREAM-WP2-metabolic-modelling), a genome-scale metabolic model of an organism or community that the file does not name: 9 reactions and 3 genes.
The model file names no subsystems; reactions are grouped by the subsystem or pathway that their identifiers have in BiGG, VMH, KEGG or MetaCyc, so a group may be only a fragment of its pathway.

1. Murein D,D-carboxypeptidase (murein5p3p) (periplasm), EC 3.4.16.4
   H2O + Two linked disacharide pentapeptide and tripeptide murein units (uncrosslinked, middle of chain) => D-Alanine + Two linked disacharide tetrapeptide and tripeptide murein units (uncrosslinked, middle of chain)  (periplasm)

2. Murein polymerizing transglycosylase
   2 Undecaprenyl-diphospho-N-acetylmuramoyl-(N-acetylglucosamine)-L-ala-D-glu-meso-2,6-diaminopimeloyl-D-ala-D-ala [cytosol] => 2 H+ [cytosol] + Two linked disacharide pentapeptide murein units (uncrosslinked, middle of chain) [periplasm] + 2 Undecaprenyl diphosphate [cytosol]
   Genes: NODE_30707_length_3281_cov_28_946993 or NODE_34367_length_3073_cov_27_770709

3. Murein crosslinking transpeptidase 1A:(A2pm->D-ala) (periplasm)
   Two linked disacharide pentapeptide murein units (uncrosslinked, middle of chain) => D-Alanine + Two disacharide linked murein units, pentapeptide crosslinked tetrapeptide (A2pm->D-ala) (middle of chain)  (periplasm)
   Genes: NODE_1104_length_18814_cov_30_387814

4. Murein L,D-carboxypeptidase (murein5px4p) (periplasm), EC 3.4.17.13
   H2O + Two disacharide linked murein units, pentapeptide crosslinked tetrapeptide (A2pm->D-ala) (middle of chain) => D-Alanyl-D-alanine + Two disacharide linked murein units, tripeptide crosslinked tetrapeptide (A2pm->D-ala) (middle of chain)  (periplasm)

5. Murein crosslinking transpeptidase 1B:(A2pm->A2pm) (periplasm)
   Two linked disacharide pentapeptide murein units (uncrosslinked, middle of chain) => D-Alanyl-D-alanine + Two disacharide linked murein units, pentapeptide corsslinked tripeptide (A2pm->A2pm) (middle of chain)  (periplasm)
   Genes: NODE_1104_length_18814_cov_30_387814

6. Murein L,D-carboxypeptidase (murein5px3p) (periplasm), EC 3.4.17.13
   H2O + Two disacharide linked murein units, pentapeptide corsslinked tripeptide (A2pm->A2pm) (middle of chain) => D-Alanyl-D-alanine + Two disacharide linked murein units, tripeptide crosslinked tripeptide (A2pm->A2pm) (middle of chain)  (periplasm)

7. Murein polymerizing transglycosylase 2 (three linked units)
   Two linked disacharide pentapeptide murein units (uncrosslinked, middle of chain) [periplasm] + Undecaprenyl-diphospho-N-acetylmuramoyl-(N-acetylglucosamine)-L-ala-D-glu-meso-2,6-diaminopimeloyl-D-ala-D-ala [cytosol] => H+ [cytosol] + Three linked disacharide pentapeptide murein units (uncrosslinked, middle of chain) [periplasm] + Undecaprenyl diphosphate [cytosol]

8. Murein crosslinking transpeptidase 1A:(A2pm->D-ala) (periplasm)
   Three linked disacharide pentapeptide murein units (uncrosslinked, middle of chain) => 2 D-Alanine + Three disacharide linked murein units (pentapeptide crosslinked tetrapeptide (A2pm->D-ala) tetrapeptide corsslinked tetrapeptide (A2pm->D-ala)) (middle of chain)  (periplasm)
   Genes: NODE_1104_length_18814_cov_30_387814

9. Murein D,D-carboxypeptidase (murein5px4px4p) (periplasm), EC 3.4.16.4
   H2O + Three disacharide linked murein units (pentapeptide crosslinked tetrapeptide (A2pm->D-ala) tetrapeptide corsslinked tetrapeptide (A2pm->D-ala)) (middle of chain) => D-Alanine + Three disacharide linked murein units (tetrapeptide crosslinked tetrapeptide (A2pm->D-ala) & tetrapeptide corsslinked tetrapeptide (A2pm->D-ala)) (middle of chain)  (periplasm)

Subsystem: Murein Biosynthesis